Pathway: Fatty acid degradation - Yersinia pseudotuberculosis 1
KEGG pathway ypc00071
Organism: Yersinia pseudotuberculosis 1 (Prokaryotes > Bacteria > Enterobacteria > Yersinia)
The steps and any description are KEGG's general ones. This genome's genes are matched to them by orthology.
Class: Metabolism > Lipid metabolism

beta-Oxidation (module M00087, complete in this genome)
1) Palmitoyl-CoA => trans-Hexadec-2-enoyl-CoA. Palmitoyl-CoA + FAD <=> trans-Hexadec-2-enoyl-CoA + FADH2 (R01279, EC 1.3.99.-). Catalysed by acyl-CoA dehydrogenase: BZ23_405.
2) trans-Hexadec-2-enoyl-CoA <=> (S)-3-Hydroxyhexadecanoyl-CoA. (S)-3-Hydroxyhexadecanoyl-CoA <=> trans-Hexadec-2-enoyl-CoA + H2O (R04738, EC 4.2.1.17). Catalysed by 3-hydroxyacyl-CoA dehydrogenase / enoyl-CoA hydratase / 3-hydroxybutyryl-CoA epimerase: fadJ (BZ23_2216); 3-hydroxyacyl-CoA dehydrogenase / enoyl-CoA hydratase / 3-hydroxybutyryl-CoA epimerase / enoyl-CoA isomerase: fadB (BZ23_3896).
3) (S)-3-Hydroxyhexadecanoyl-CoA <=> 3-Oxopalmitoyl-CoA. (S)-3-Hydroxyhexadecanoyl-CoA + NAD+ <=> 3-Oxopalmitoyl-CoA + NADH + H+ (R04737, EC 1.1.1.35). Catalysed by 3-hydroxyacyl-CoA dehydrogenase / enoyl-CoA hydratase / 3-hydroxybutyryl-CoA epimerase: fadJ; 3-hydroxyacyl-CoA dehydrogenase / enoyl-CoA hydratase / 3-hydroxybutyryl-CoA epimerase / enoyl-CoA isomerase: fadB.
4) 3-Oxopalmitoyl-CoA <=> Tetradecanoyl-CoA + Acetyl-CoA. Tetradecanoyl-CoA + Acetyl-CoA <=> CoA + 3-Oxopalmitoyl-CoA (R03991, EC 2.3.1.16). Catalysed by acetyl-CoA acyltransferase: fadI (BZ23_2217), fadA (BZ23_3895).
5) Tetradecanoyl-CoA => trans-Tetradec-2-enoyl-CoA. Tetradecanoyl-CoA + FAD <=> trans-Tetradec-2-enoyl-CoA + FADH2 (R03990, EC 1.3.99.-). Catalysed by acyl-CoA dehydrogenase: BZ23_405.
6) trans-Tetradec-2-enoyl-CoA <=> (S)-3-Hydroxytetradecanoyl-CoA. (S)-3-Hydroxytetradecanoyl-CoA <=> trans-Tetradec-2-enoyl-CoA + H2O (R04740, EC 4.2.1.17). Catalysed by 3-hydroxyacyl-CoA dehydrogenase / enoyl-CoA hydratase / 3-hydroxybutyryl-CoA epimerase: fadJ; 3-hydroxyacyl-CoA dehydrogenase / enoyl-CoA hydratase / 3-hydroxybutyryl-CoA epimerase / enoyl-CoA isomerase: fadB.
7) (S)-3-Hydroxytetradecanoyl-CoA <=> 3-Oxotetradecanoyl-CoA. (S)-3-Hydroxytetradecanoyl-CoA + NAD+ <=> 3-Oxotetradecanoyl-CoA + NADH (R04739, EC 1.1.1.35). Catalysed by 3-hydroxyacyl-CoA dehydrogenase / enoyl-CoA hydratase / 3-hydroxybutyryl-CoA epimerase: fadJ; 3-hydroxyacyl-CoA dehydrogenase / enoyl-CoA hydratase / 3-hydroxybutyryl-CoA epimerase / enoyl-CoA isomerase: fadB.
8) 3-Oxotetradecanoyl-CoA <=> Lauroyl-CoA + Acetyl-CoA. Lauroyl-CoA + Acetyl-CoA <=> CoA + 3-Oxotetradecanoyl-CoA (R03858, EC 2.3.1.16). Catalysed by acetyl-CoA acyltransferase: fadI, fadA.
9) Lauroyl-CoA => 2-trans-Dodecenoyl-CoA. Lauroyl-CoA + FAD <=> 2-trans-Dodecenoyl-CoA + FADH2 (R03857, EC 1.3.99.-). Catalysed by acyl-CoA dehydrogenase: BZ23_405.
10) 2-trans-Dodecenoyl-CoA <=> (S)-3-Hydroxydodecanoyl-CoA. (S)-3-Hydroxydodecanoyl-CoA <=> 2-trans-Dodecenoyl-CoA + H2O (R04170, EC 4.2.1.17). Catalysed by 3-hydroxyacyl-CoA dehydrogenase / enoyl-CoA hydratase / 3-hydroxybutyryl-CoA epimerase: fadJ; 3-hydroxyacyl-CoA dehydrogenase / enoyl-CoA hydratase / 3-hydroxybutyryl-CoA epimerase / enoyl-CoA isomerase: fadB.
11) (S)-3-Hydroxydodecanoyl-CoA <=> 3-Oxododecanoyl-CoA. (S)-3-Hydroxydodecanoyl-CoA + NAD+ <=> 3-Oxododecanoyl-CoA + NADH + H+ (R04741, EC 1.1.1.35). Catalysed by 3-hydroxyacyl-CoA dehydrogenase / enoyl-CoA hydratase / 3-hydroxybutyryl-CoA epimerase: fadJ; 3-hydroxyacyl-CoA dehydrogenase / enoyl-CoA hydratase / 3-hydroxybutyryl-CoA epimerase / enoyl-CoA isomerase: fadB.
12) 3-Oxododecanoyl-CoA <=> Decanoyl-CoA + Acetyl-CoA. Decanoyl-CoA + Acetyl-CoA <=> CoA + 3-Oxododecanoyl-CoA (R04742, EC 2.3.1.16). Catalysed by acetyl-CoA acyltransferase: fadI, fadA.
13) Decanoyl-CoA => trans-Dec-2-enoyl-CoA. Decanoyl-CoA + FAD <=> trans-Dec-2-enoyl-CoA + FADH2 (R04754, EC 1.3.99.-). Catalysed by acyl-CoA dehydrogenase: BZ23_405.
14) trans-Dec-2-enoyl-CoA <=> (S)-Hydroxydecanoyl-CoA. (S)-Hydroxydecanoyl-CoA <=> trans-Dec-2-enoyl-CoA + H2O (R04744, EC 4.2.1.17). Catalysed by 3-hydroxyacyl-CoA dehydrogenase / enoyl-CoA hydratase / 3-hydroxybutyryl-CoA epimerase: fadJ; 3-hydroxyacyl-CoA dehydrogenase / enoyl-CoA hydratase / 3-hydroxybutyryl-CoA epimerase / enoyl-CoA isomerase: fadB.
15) (S)-Hydroxydecanoyl-CoA <=> 3-Oxodecanoyl-CoA. Reaction R04743. No gene is listed for this step.
16) 3-Oxodecanoyl-CoA <=> Octanoyl-CoA + Acetyl-CoA. Octanoyl-CoA + Acetyl-CoA <=> CoA + 3-Oxodecanoyl-CoA (R03778, EC 2.3.1.16). Catalysed by acetyl-CoA acyltransferase: fadI, fadA.
17) Octanoyl-CoA => trans-Oct-2-enoyl-CoA. Octanoyl-CoA + FAD <=> trans-Oct-2-enoyl-CoA + FADH2 (R03777, EC 1.3.99.-). Catalysed by acyl-CoA dehydrogenase: BZ23_405.
18) trans-Oct-2-enoyl-CoA <=> (S)-3-Hydroxyoctanoyl-CoA. (S)-3-Hydroxyoctanoyl-CoA <=> trans-Oct-2-enoyl-CoA + H2O (R04746, EC 4.2.1.17). Catalysed by 3-hydroxyacyl-CoA dehydrogenase / enoyl-CoA hydratase / 3-hydroxybutyryl-CoA epimerase: fadJ; 3-hydroxyacyl-CoA dehydrogenase / enoyl-CoA hydratase / 3-hydroxybutyryl-CoA epimerase / enoyl-CoA isomerase: fadB.
19) (S)-3-Hydroxyoctanoyl-CoA <=> 3-Oxooctanoyl-CoA. (S)-3-Hydroxyoctanoyl-CoA + NAD+ <=> 3-Oxooctanoyl-CoA + NADH + H+ (R04745, EC 1.1.1.35). Catalysed by 3-hydroxyacyl-CoA dehydrogenase / enoyl-CoA hydratase / 3-hydroxybutyryl-CoA epimerase: fadJ; 3-hydroxyacyl-CoA dehydrogenase / enoyl-CoA hydratase / 3-hydroxybutyryl-CoA epimerase / enoyl-CoA isomerase: fadB.
20) 3-Oxooctanoyl-CoA <=> Hexanoyl-CoA + Acetyl-CoA. Hexanoyl-CoA + Acetyl-CoA <=> CoA + 3-Oxooctanoyl-CoA (R04747, EC 2.3.1.16). Catalysed by acetyl-CoA acyltransferase: fadI, fadA.
21) Hexanoyl-CoA => trans-Hex-2-enoyl-CoA. Hexanoyl-CoA + FAD <=> trans-Hex-2-enoyl-CoA + FADH2 (R04751, EC 1.3.99.-). Catalysed by acyl-CoA dehydrogenase: BZ23_405.
22) trans-Hex-2-enoyl-CoA <=> (S)-Hydroxyhexanoyl-CoA. (S)-Hydroxyhexanoyl-CoA <=> trans-Hex-2-enoyl-CoA + H2O (R04749, EC 4.2.1.17). Catalysed by 3-hydroxyacyl-CoA dehydrogenase / enoyl-CoA hydratase / 3-hydroxybutyryl-CoA epimerase: fadJ; 3-hydroxyacyl-CoA dehydrogenase / enoyl-CoA hydratase / 3-hydroxybutyryl-CoA epimerase / enoyl-CoA isomerase: fadB.
23) (S)-Hydroxyhexanoyl-CoA <=> 3-Oxohexanoyl-CoA. (S)-Hydroxyhexanoyl-CoA + NAD+ <=> 3-Oxohexanoyl-CoA + NADH + H+ (R04748, EC 1.1.1.35). Catalysed by 3-hydroxyacyl-CoA dehydrogenase / enoyl-CoA hydratase / 3-hydroxybutyryl-CoA epimerase: fadJ; 3-hydroxyacyl-CoA dehydrogenase / enoyl-CoA hydratase / 3-hydroxybutyryl-CoA epimerase / enoyl-CoA isomerase: fadB.
24) 3-Oxohexanoyl-CoA <=> Butanoyl-CoA + Acetyl-CoA. Acetyl-CoA + Butanoyl-CoA <=> CoA + 3-Oxohexanoyl-CoA (R01177, EC 2.3.1.16). Catalysed by acetyl-CoA acyltransferase: fadI, fadA.
25) Butanoyl-CoA => Crotonoyl-CoA. Butanoyl-CoA + FAD <=> FADH2 + Crotonoyl-CoA (R01175, EC 1.3.99.-). Catalysed by acyl-CoA dehydrogenase: BZ23_405.
26) Crotonoyl-CoA <=> (S)-3-Hydroxybutanoyl-CoA. (S)-3-Hydroxybutanoyl-CoA <=> Crotonoyl-CoA + H2O (R03026, EC 4.2.1.17). Catalysed by 3-hydroxyacyl-CoA dehydrogenase / enoyl-CoA hydratase / 3-hydroxybutyryl-CoA epimerase: fadJ; 3-hydroxyacyl-CoA dehydrogenase / enoyl-CoA hydratase / 3-hydroxybutyryl-CoA epimerase / enoyl-CoA isomerase: fadB.
27) (S)-3-Hydroxybutanoyl-CoA <=> Acetoacetyl-CoA. (S)-3-Hydroxybutanoyl-CoA + NAD+ <=> Acetoacetyl-CoA + NADH + H+ (R01975, EC 1.1.1.35). Catalysed by 3-hydroxyacyl-CoA dehydrogenase / enoyl-CoA hydratase / 3-hydroxybutyryl-CoA epimerase: fadJ; 3-hydroxyacyl-CoA dehydrogenase / enoyl-CoA hydratase / 3-hydroxybutyryl-CoA epimerase / enoyl-CoA isomerase: fadB.
28) Acetoacetyl-CoA <=> Acetyl-CoA. 2 Acetyl-CoA <=> CoA + Acetoacetyl-CoA (R00238, EC 2.3.1.16). Catalysed by acetyl-CoA acyltransferase: fadI, fadA.

Further reactions
- Hexadecanoic acid <=> Palmitoyl-CoA. ATP + Hexadecanoic acid + CoA <=> AMP + Palmitoyl-CoA + Diphosphate (R01280, EC 6.2.1.3). Catalysed by long-chain-fatty-acid---CoA ligase: BZ23_151, BZ23_1619.
- (S)-3-Hydroxybutanoyl-CoA <=> (R)-3-Hydroxybutanoyl-CoA (R03276, EC 5.1.2.3). Catalysed by 3-hydroxyacyl-CoA dehydrogenase / enoyl-CoA hydratase / 3-hydroxybutyryl-CoA epimerase: fadJ; 3-hydroxyacyl-CoA dehydrogenase / enoyl-CoA hydratase / 3-hydroxybutyryl-CoA epimerase / enoyl-CoA isomerase: fadB.
- Acyl-carrier protein + Long-chain fatty acid <=> Long-chain acyl-[acyl-carrier protein]. ATP + Long-chain fatty acid + Acyl-carrier protein <=> AMP + Diphosphate + Long-chain acyl-[acyl-carrier protein] (R01406, EC 6.2.1.20). Catalysed by acyl-[acyl-carrier-protein]-phospholipid O-acyltransferase / long-chain-fatty-acid--[acyl-carrier-protein] ligase: BZ23_2639.
- cis,cis-3,6-Dodecadienoyl-CoA <=> trans,cis-Lauro-2,6-dienoyl-CoA (R04756, EC 5.3.3.8). Catalysed by 3-hydroxyacyl-CoA dehydrogenase / enoyl-CoA hydratase / 3-hydroxybutyryl-CoA epimerase / enoyl-CoA isomerase: fadB.
- Primary alcohol <=> Aldehyde. Primary alcohol + NAD+ <=> Aldehyde + NADH + H+ (R00623, EC 1.1.1.1). Catalysed by S-(hydroxymethyl)glutathione dehydrogenase / alcohol dehydrogenase: BZ23_1134; acetaldehyde dehydrogenase / alcohol dehydrogenase: adhE (BZ23_1668); alcohol dehydrogenase: fucO (BZ23_4022).

Modules complete in this genome
- beta-Oxidation, acyl-CoA synthesis (M00086)
- beta-Oxidation (M00087)
